One subsystem of KBase model GCF_000732925.1, a genome-scale metabolic model of Amycolatopsis japonica: 3 reactions and 1 gene.
The model file names no subsystems; reactions are grouped by the subsystem or pathway that their identifiers have in BiGG, VMH, KEGG or MetaCyc, so a group may be only a fragment of its pathway.

1. Geranylgeranyl-diphosphate:geranylgeranyl-diphosphate geranylgeranyltransferase, EC 2.5.1.32, 2.5.1.99
   2 Geranylgeranyl diphosphate → PPi + H+ + Prephytoene diphosphate  (cytosol)
   Genes: AJAP_RS26950
   KEGG R02065

2. prephytoene diphosphate:geranylgeranyl-diphosphate geranylgeranyltransferase, EC 2.5.1.32
   Prephytoene diphosphate → PPi + H+ + 15-cis-Phytoene  (cytosol)
   Genes: AJAP_RS26950
   KEGG R04218

3. prephytoene diphosphate:geranylgeranyl-diphosphate geranylgeranyltransferase, EC 2.5.1.32
   Prephytoene diphosphate → PPi + H+ + Phytoene  (cytosol)
   Genes: AJAP_RS26950
   KEGG R07270

Subsystem: Carotenoid biosynthesis